Generated by homology with MetaCyc database (JunGeng/Microbiota-D3): dTDP-N-acetylviosamine biosynthesis
Organism: Bacteroides thetaiotaomicron
3 reactions and 6 genes.

reaction | equation | compartment | EC | gene rule | PMID
DTDPGLUCOSEPP-RXN: glucose-1-phosphate thymidylyltransferase;dTDP-glucose pyrophosphorylase | alpha-D-glucopyranose 1-phosphate + H+ + dTTP => dTDP-alpha-D-glucose + diphosphate | system | 2.7.7.24 | NP_809376.1 or NP_810930.1 | -
DTDPGLUCDEHYDRAT-RXN: dTDP-glucose 4,6-dehydratase;dTDP-D-glucose 4,6-dehydratase;dTDP-glucose-4,6-dehydratase | dTDP-alpha-D-glucose => dTDP-4-dehydro-6-deoxy-alpha-D-glucopyranose + H2O | system | 4.2.1.46 | NP_809379.1 or NP_810929.1 | -
2.6.1.33-RXN: dTDP-4-amino-4,6-dideoxy-D-glucose transaminase | 2-oxoglutarate + dTDP-viosamine <=> dTDP-4-dehydro-6-deoxy-alpha-D-glucopyranose + L-glutamate | system | 2.6.1.33 | NP_811797.1 or NP_812288.1 | -